Arginine and proline metabolism in Corynebacterium aurimucosum ATCC 700975
Subsystem of 548476.3 (emmamglass/ProbioticsAndWomensHealth), a genome-scale metabolic model of Corynebacterium aurimucosum ATCC 700975. It holds 25 reactions and 26 genes.
The model file names no subsystems; reactions are grouped by the subsystem or pathway that their identifiers have in BiGG, VMH, KEGG or MetaCyc, so a group may be only a fragment of its pathway.
Gene identifiers with a prefix, such as acb:A1S_1269, appear to be sequence matches in KEGG and can belong to other species.

reaction | equation | compartment | EC | gene rule | PMID
Urea-1-carboxylate amidohydrolase | Allophanate + H2O + 3 H+ → 2 CO2 + 2 NH3 | cytosol | 3.5.1.54 | acb:A1S_1269 or ndp:E2C04_14660 | -
Acetyl-Coa:Putrescine N-Acetyltransferase | Putrescine + Acetyl-CoA → N-Acetylputrescine + CoA + H+ | cytosol | 2.3.1.57 | nac:AQV86_03820 or pch:EY04_10025 | -
4-Guanidinobutanamide amidohydrolase | 4-Guanidinobutanamide + H2O → 4-Guanidinobutanoate + NH3 | cytosol | 3.5.1.4 | mvq:MYVA_1393 or car:cauri_2398 or lagg:B0E33_10030 | -
L-erythro-4-Hydroxyglutamate:NAD+ oxidoreductase | 4-Hydroxy-L-glutamate + NADH + 2 H+ ⇌ L-4-Hydroxyglutamatesemialdehyde + H2O + NAD | cytosol | 1.5.1.12, 1.5.99.8 | car:cauri_2326 | -
2-N-acetyl-L-ornithine:2-oxoglutarate 5-aminotransferase | N-Acetylornithine + 2-Oxoglutarate ⇌ 2-Acetamido-5-oxopentanoate + L-Glutamate | cytosol | 2.6.1.11 | car:cauri_1349 | -
L-Glutamate 5-semialdehyde:NAD+ oxidoreductase | L-Glutamate5-semialdehyde + H2O + NAD ⇌ NADH + L-Glutamate + 2 H+ | cytosol | 1.2.1.88, 1.5.1.12 | car:cauri_2326 | -
Amino-Acid N-Acetyltransferase | Acetyl-CoA + L-Glutamate → N-Acetyl-L-glutamate + CoA + H+ | cytosol | 2.3.1.1 | car:cauri_2277 or hyc:E5678_07055 or ari:UM93_04595 or car:cauri_1351 | -
ACETYLGLUTKIN-RXN | ATP + N-Acetyl-L-glutamate ⇌ n-acetylglutamyl-phosphate + ADP | cytosol | 2.7.2.8 | car:cauri_1350 | -
N-Acetyl-G-Glutamyl-Phosphate Reductase, Irreversible, Mitochondrial | NADPH + H+ + n-acetylglutamyl-phosphate ⇌ NADP + Phosphate + 2-Acetamido-5-oxopentanoate | cytosol | 1.2.1.38 | car:cauri_1352 | -
2-N-acetyl-L-ornithine:L-glutamate N-acetyltransferase | L-Glutamate + N-Acetylornithine ⇌ Ornithine + N-Acetyl-L-glutamate | cytosol | 2.3.1.35 | car:cauri_1351 | -
L-Ornithine Ammonia-Lyase (Cyclizing; L-Proline-Forming) | Ornithine → L-Proline + NH3 | cytosol | 4.3.1.12 | car:cauri_1343 | -
1-pyrroline-5-carboxylate reductase | L-Proline + NADP ⇌ NADPH + 2 H+ + 1-Pyrroline-5-carboxylate | cytosol | 1.5.1.2 | car:cauri_0291 | -
1-pyrroline-5-carboxylate reductase | NAD + L-Proline ⇌ NADH + 2 H+ + 1-Pyrroline-5-carboxylate | cytosol | 1.5.1.2 | car:cauri_0291 | -
Proline Racemase | L-Proline → D-Proline | cytosol | 5.1.1.4 | hdi:HDIA_0807 | -
Carbamoyl-phosphate:L-ornithine carbamoyltransferase | Ornithine + Carbamoylphosphate → Phosphate + H+ + Citrulline | cytosol | 2.1.3.3 | car:cauri_1348 | -
ATP-L-glutamate 5-phosphotransferase | ATP + L-Glutamate ⇌ ADP + L-Glutamyl 5-phosphate | cytosol | 2.7.2.11 | car:cauri_1863 | -
Glutamate-5-Semialdehyde Dehydrogenase, Glyoxysome | L-Glutamyl 5-phosphate + NADPH + H+ → NADP + Phosphate + L-Glutamate5-semialdehyde | cytosol | 1.2.1.41 | car:cauri_1859 | -
ARGININE-DEIMINASE-RXN | L-Arginine + H2O → Citrulline + NH3 | cytosol | 3.5.3.6 | car:cauri_0604 | -
Creatinine iminohydrolase | Creatinine + H2O + H+ ⇌ N-Methylhydantoin + NH3 | cytosol | 3.5.4.1, 3.5.4.21 | sfa:Sfla_2548 | -
N-Methylimidazolidine-2,4-dione amidohydrolase (ATP-hydrolysing) | 2 H2O + ATP + N-Methylhydantoin → N-Carbamoylsarcosine + ADP + Phosphate + 2 H+ | cytosol | 3.5.2.14 | car:cauri_0638 or car:cauri_0637 | -
HPROa | trans-4-Hydroxy-L-proline + NAD ⇌ 3-Hydroxy-L-1-pyrroline-5-carboxylate + NADH + 2 H+ | cytosol | 1.5.1.2 | car:cauri_0291 | -
L-hydroxyproline dehydrogenase (NADP) | NADP + trans-4-Hydroxy-L-proline ⇌ NADPH + 2 H+ + 3-Hydroxy-L-1-pyrroline-5-carboxylate | cytosol | 1.5.1.2 | car:cauri_0291 | -
N4-Acetylaminobutanal:NAD+ oxidoreductase | N4-Acetylaminobutanal + H2O + NAD ⇌ 4-Acetamidobutanoate + NADH + 2 H+ | cytosol | 1.2.1.3 | bme:BMEII0141 | -
4-Aminobutyraldehyde:NAD+ oxidoreductase | 4-Aminobutanal + H2O + NADP ⇌ GABA + NADPH + 2 H+ | cytosol | 1.2.1.3 | bme:BMEII0141 | -
1-pyrroline dehydrogenase | H2O + NAD + 4-Aminobutanal ⇌ NADH + 2 H+ + GABA | cytosol | 1.2.1.-, 1.2.1.19, 1.2.1.3 | bme:BMEII0141 | -